Thiamine metabolism in an organism or community that the file does not name
Subsystem of Mageeibacillus_0 (cgj-tang/MAMBO_MCMC_run), a genome-scale metabolic model of an organism or community that the file does not name. It holds 6 reactions and 6 genes.
The model file names no subsystems; reactions are grouped by the subsystem or pathway that their identifiers have in BiGG, VMH, KEGG or MetaCyc, so a group may be only a fragment of its pathway.

reaction | equation | compartment | EC | gene rule | PMID
rxn03909_c0: 1-Deoxy-D-xylulose-5-phosphate pyruvate-lyase (carboxylating) | Pyruvate + H+ + Glyceraldehyde3-phosphate => CO2 + 1-deoxy-D-xylulose5-phosphate | cytosol_0 | 2.2.1.7 | kb|g.3028.peg.398 | -
rxn02484_c0: ATP:4-amino-5-hydroxymethyl-2-methylpyrimidine 5-phosphotransferase | ATP + Toxopyrimidine <=> ADP + 4-Amino-5-phosphomethyl-2-methylpyrimidine | cytosol_0 | 2.7.1.49 | (kb|g.3028.peg.1556) or (kb|g.3028.peg.825) | -
rxn03108_c0: ATP:4-amino-2-methyl-5-phosphomethylpyrimidine phosphotransferase | ATP + 4-Amino-5-phosphomethyl-2-methylpyrimidine <=> ADP + 4-Amino-2-methyl-5-diphosphomethylpyrimidine | cytosol_0 | 2.7.4.7 | (kb|g.3028.peg.1556) or (kb|g.3028.peg.825) | -
rxn02305_c0: 2-Methyl-4-amino-5-hydroxymethylpyrimidine-diphosphate:4-methyl-5- | H+ + 4-Methyl-5--2-phosphoethyl-thiazole + 4-Amino-2-methyl-5-diphosphomethylpyrimidine <=> PPi + Thiamine phosphate | cytosol_0 | 2.5.1.3 | kb|g.3028.peg.874 | -
rxn00440_c0: ATP:thiamin pyrophosphotransferase | ATP + Thiamin <=> AMP + TPP | cytosol_0 | 2.7.6.2 | kb|g.3028.peg.143 | -
rxn03075_c0: ATP:4-methyl-5-(2-hydroxyethyl)-thiazole 2-phosphotransferase | ATP + 4-Methyl-5--2-hydroxyethyl-thiazole <=> ADP + 4-Methyl-5--2-phosphoethyl-thiazole | cytosol_0 | 2.7.1.50 | kb|g.3028.peg.723 | -

Genes: kb|g.3028.peg.398, kb|g.3028.peg.1556, kb|g.3028.peg.825, kb|g.3028.peg.874, kb|g.3028.peg.143, kb|g.3028.peg.723